One subsystem of Path2Models BMID000000141252, a genome-scale metabolic model of Clostridium novyi (strain NT): 25 reactions and 42 genes.
The model assigns no subsystems; reactions are grouped by the KEGG pathway of their KEGG reaction, so a group may be only a fragment of its pathway. Arrows are two-way because the pipeline did not curate directions.

1. ATP:L-aspartate 4-phosphotransferase, EC 2.7.2.4
   ATP + L-aspartate(1-) <=> 4-phosphonato-L-aspartic acid(2-) + ADP  (intracellular)
   Genes: NT01CX_RS08610 or dapG or MetaCyc_GH98_1260_MONOMER or MetaCyc_GH98_1754_MONOMER
   KEGG R00480

2. L-Aspartate-4-semialdehyde:NADP+ oxidoreductase (phosphorylating), EC 1.2.1.11
   H(+) + 4-phosphonato-L-aspartic acid(2-) + NADPH <=> L-aspartate 4-semialdehyde + NADP(+) + phosphate  (intracellular)
   Genes: NT01CX_RS04325 or MetaCyc_GH98_879_MONOMER
   KEGG R02291

3. L-Homoserine:NAD+ oxidoreductase, EC 1.1.1.3
   H(+) + NADH(2-) + L-aspartate 4-semialdehyde <=> L-homoserine zwitterion + NAD(+)  (intracellular)
   Genes: NT01CX_RS00150
   KEGG R01773

4. ATP:L-homoserine O-phosphotransferase, EC 2.7.1.39
   H(+) + O-phosphonato-L-homoserine(2-) + ADP <=> ATP + L-homoserine zwitterion  (intracellular)
   Genes: thrB or MetaCyc_GH98_2271_MONOMER
   KEGG R01771

5. L-homoserine:NADP+ oxidoreductase, EC 1.1.1.3
   H(+) + L-aspartate 4-semialdehyde + NADPH <=> L-homoserine zwitterion + NADP(+)  (intracellular)
   Genes: NT01CX_RS00150 or MetaCyc_GH98_29_MONOMER
   KEGG R01775

6. D-Glycerate:NADP+ 2-oxidoreductase, EC 1.1.1.79, 1.1.1.81, 1.1.1.92
   H(+) + 3-hydroxypyruvate + NADPH <=> D-glycerate + NADP(+)  (intracellular)
   Genes: MetaCyc_GH98_2292_MONOMER
   KEGG R01392

7. ATP:(R)-glycerate 3-phosphotransferase, EC 2.7.1.31
   H(+) + 3-phospho-D-glycerate + ADP <=> D-glycerate + ATP  (intracellular)
   Genes: NT01CX_RS00590 or MetaCyc_GH98_117_MONOMER
   KEGG R01514

8. ATP:(R)-glycerate 2-phosphotransferase, EC 2.7.1.165, 2.7.1.31
   H(+) + 2-phospho-D-glycerate + ADP <=> D-glycerate + ATP  (intracellular)
   Genes: MetaCyc_GH98_117_MONOMER
   KEGG R08572

9. 3-Phospho-D-glycerate:NAD+ 2-oxidoreductase, EC 1.1.1.95
   H(+) + NADH(2-) + 3-phospho-hydroxypyruvate <=> 3-phospho-D-glycerate + NAD(+)  (intracellular)
   Genes: serA or MetaCyc_GH98_2292_MONOMER
   KEGG R01513

10. 2-Phospho-D-glycerate 2,3-phosphomutase, EC 5.4.2.1, 5.4.2.4
   3-phospho-D-glycerate <=> 2-phospho-D-glycerate  (intracellular)
   Genes: gpmI or NT01CX_RS05940 or apgM or MetaCyc_GH98_1208_MONOMER or MetaCyc_GH98_1212_MONOMER or MetaCyc_GH98_545_MONOMER or MetaCyc_GH98_1530_MONOMER
   KEGG R01518

11. L-threonine:NAD+ oxidoreductase, EC 1.1.1.103
   2 H(+) + NADH(2-) + L-2-amino-3-oxobutanoate <=> L-threonine zwitterion + NAD(+)  (intracellular)
   Genes: MetaCyc_GH98_1908_MONOMER
   KEGG R01465

12. L-threonine ammonia-lyase (2-oxobutanoate-forming), EC 4.3.1.19
   NH4(+) + 2-oxobutanoate <=> L-threonine zwitterion  (intracellular)
   Genes: ilvA or MetaCyc_GH98_1206_MONOMER
   KEGG R00996

13. O-phospho-L-homoserine phosphate-lyase (adding water;L-threonine-forming), EC 4.2.3.1, 4.2.99.2
   O-phosphonato-L-homoserine(2-) + H2O <=> L-threonine zwitterion + phosphate  (intracellular)
   Genes: thrC or MetaCyc_GH98_30_MONOMER
   KEGG R01466

14. L-serine ammonia-lyase, EC 4.2.1.13, 4.3.1.15, 4.3.1.17, 4.3.1.19
   NH4(+) + pyruvate <=> L-serine  (intracellular)
   Genes: sdaAA or sdaAB or ilvA or MetaCyc_GH98_386_MONOMER or MetaCyc_GH98_387_MONOMER
   KEGG R00220

15. 5,10-Methylenetetrahydrofolate:glycine hydroxymethyltransferase, EC 2.1.2.1
   (6R)-5,10-methylenetetrahydrofolate + H2O + glycine <=> L-serine + (6S)-5,6,7,8-tetrahydrofolate  (intracellular)
   Genes: glyA or MetaCyc_GH98_985_MONOMER
   KEGG R00945

16. CDP-diacylglycerol:L-serine 3-phosphatidyltransferase, EC 2.7.8.8
   H(+) + CMP + 3-sn-phosphatidyl-L-serine <=> a CDP-diacylglycerol + L-serine  (intracellular)
   Genes: pssA or MetaCyc_GH98_516_MONOMER
   KEGG R01800

17. L-serine hydro-lyase [adding 1-C-(indol-3-yl)glycerol 3-phosphate; L-tryptophan and glyceraldehyde-3-phosphate-forming], EC 4.2.1.20
   H2O + D-glyceraldehyde 3-phosphate + L-tryptophan zwitterion <=> L-serine + (1S,2R)-1-C-(indol-3-yl)glycerol 3-phosphate(2-)  (intracellular)
   Genes: trpB or MetaCyc_GH98_474_MONOMER
   KEGG R02722

18. L-Serine:glyoxylate aminotransferase, EC 2.6.1.45
   L-serine + glyoxylate <=> glycine + 3-hydroxypyruvate  (intracellular)
   Genes: glyA or MetaCyc_GH98_2293_MONOMER
   KEGG R00588

19. sarcosine:oxygen oxidoreductase (demethylating), EC 1.5.3.1
   H2O + sarcosine + dioxygen <=> hydrogen peroxide + glycine + formaldehyde  (intracellular)
   Genes: MetaCyc_GH98_2044_MONOMER or MetaCyc_GH98_2175_MONOMER
   KEGG R00610

20. O-phospho-L-serine phosphohydrolase, EC 3.1.3.2, 3.1.3.26, 3.1.3.3, 3.1.3.8
   H2O + O-phospho-L-serine <=> L-serine + phosphate  (intracellular)
   Genes: MetaCyc_GH98_1748_MONOMER
   KEGG R00582

21. S-aminomethyldihydrolipoylprotein:(6S)-tetrahydrofolate aminomethyltransferase (ammonia-forming), EC 2.1.2.10
   NH4(+) + dihydrolipoylprotein + (6R)-5,10-methylenetetrahydrofolate <=> (6S)-5,6,7,8-tetrahydrofolate + S(8)-aminomethyldihydrolipoylprotein  (intracellular)
   Genes: glyA
   KEGG R04125

22. Trimethylaminoacetate:L-homosysteine S-methyltransferase, EC 2.1.1.5
   homocysteine zwitterion + betaine <=> N,N-dimethylglycine zwitterion + L-methionine zwitterion  (intracellular)
   Genes: NT01CX_RS06100
   KEGG R02821

23. L-2,4-diaminobutanoate carboxy-lyase, EC 4.1.1.86
   H(+) + L-2,4-diazaniumylbutyrate <=> CO(2) + propane-1,3-diamine  (intracellular)
   Genes: MetaCyc_GH98_459_MONOMER
   KEGG R07650

24. aminoacetone:oxygen oxidoreductase(deaminating), EC 1.4.3.21, 1.4.3.4
   NH4(+) + hydrogen peroxide + methylglyoxal <=> ammonioacetone + H2O + dioxygen  (intracellular)
   KEGG R02529

25. 3-Phosphoserine:2-oxoglutarate aminotransferase, EC 2.6.1.52
   2-oxoglutarate + O-phospho-L-serine <=> 3-phospho-hydroxypyruvate + L-glutamate  (intracellular)
   KEGG R04173

Subsystem: Glycine, serine and threonine metabolism